Glutathione metabolism - Halomonas sp. KO116
KEGG pathway hak00480
Organism: Halomonas sp. KO116 (Prokaryotes > Bacteria > other Gammaproteobacteria > Halomonas)
Projected from a reference pathway through KEGG orthologs, so not all of it need apply to this organism.
Class: Metabolism > Metabolism of other amino acids

## Glutathione biosynthesis, glutamate => glutathione (module M00118, complete in this genome)
1. L-Glutamate => gamma-L-Glutamyl-L-cysteine. ATP + L-Glutamate + L-Cysteine <=> ADP + Orthophosphate + gamma-L-Glutamyl-L-cysteine (R00894, EC 6.3.2.2). Catalysed by glutamate---cysteine ligase: KO116_00932.
2. gamma-L-Glutamyl-L-cysteine => Glutathione. ATP + gamma-L-Glutamyl-L-cysteine + Glycine <=> ADP + Orthophosphate + Glutathione (R00497, EC 6.3.2.3). Catalysed by glutathione synthase: KO116_04260.

## Further reactions
gamma-L-Glutamyl-L-cysteine => L-Cysteine + 5-Oxoproline. gamma-L-Glutamyl-L-cysteine <=> 5-Oxoproline + L-Cysteine (R02743, EC 4.3.2.9). Catalysed by gamma-glutamylcyclotransferase: KO116_02365.
5-Oxoproline => L-Glutamate. ATP + 5-Oxoproline + 2 H2O <=> ADP + Orthophosphate + L-Glutamate (R00251, EC 3.5.2.9). Catalysed by 5-oxoprolinase (ATP-hydrolysing) subunit A: KO116_00570; 5-oxoprolinase (ATP-hydrolysing) subunit C: KO116_00568.
NADPH + Glutathione disulfide => NADP+ + Glutathione. 2 Glutathione + NADP+ <=> Glutathione disulfide + NADPH + H+ (R00115, EC 1.8.1.7). Catalysed by glutathione reductase (NADPH): KO116_02244, KO116_P100269.
Glutathione => Glutathione disulfide. Hydrogen peroxide + 2 Glutathione <=> Glutathione disulfide + 2 H2O (R00274, EC 1.11.1.9). Catalysed by glutathione peroxidase: KO116_01376.
Glutathione => Cys-Gly + L-Glutamate. Glutathione + H2O <=> Cys-Gly + L-Glutamate (R00494, EC 3.4.19.13). Catalysed by gamma-glutamyltranspeptidase / glutathione hydrolase: KO116_02035, KO116_03347.
Cys-Gly => Glycine + L-Cysteine. Cys-Gly + H2O <=> L-Cysteine + Glycine (R00899, EC 3.4.11.1, 3.4.11.2). Catalysed by leucyl aminopeptidase: KO116_03748; aminopeptidase N: KO116_02724.
Glutathione + L-Amino acid => (5-L-Glutamyl)-L-amino acid + Cys-Gly. Glutathione + L-Amino acid <=> Cys-Gly + (5-L-Glutamyl)-L-amino acid (R01262, EC 2.3.2.2). Catalysed by gamma-glutamyltranspeptidase / glutathione hydrolase: KO116_02035, KO116_03347.
(5-L-Glutamyl)-L-amino acid <=> 5-Oxoproline + L-Amino acid (R03749, EC 4.3.2.9). Catalysed by gamma-glutamylcyclotransferase: KO116_02365.
RX + Glutathione => R-S-Glutathione. RX + Glutathione <=> Halide + R-S-Glutathione (R03522, EC 2.5.1.18). Catalysed by glutathione S-transferase: KO116_00334, KO116_01550, KO116_01572, KO116_02551, KO116_03229, KO116_04063, KO116_P200056.
R-S-Glutathione => R-S-Cysteinylglycine + L-Glutamate. R-S-Glutathione + H2O <=> R-S-Cysteinylglycine + L-Glutamate (R03916, EC 2.3.2.2). Catalysed by gamma-glutamyltranspeptidase / glutathione hydrolase: KO116_02035, KO116_03347.
R-S-Cysteinylglycine => S-Substituted L-cysteine + Glycine. R-S-Cysteinylglycine + H2O <=> S-Substituted L-cysteine + Glycine (R04951, EC 3.4.11.1, 3.4.11.2). Catalysed by leucyl aminopeptidase: KO116_03748; aminopeptidase N: KO116_02724.
Glutathione <=> Cys-Gly + 5-Oxoproline (R11861, EC 4.3.2.7). Catalysed by glutathione-specific gamma-glutamylcyclotransferase: KO116_00641.
NADP+ => NADPH. Isocitrate + NADP+ <=> 2-Oxoglutarate + CO2 + NADPH + H+ (R00267, EC 1.1.1.42). Catalysed by isocitrate dehydrogenase: KO116_03105.
NADP+ => NADPH. 6-Phospho-D-gluconate + NADP+ <=> 6-Phospho-2-dehydro-D-gluconate + NADPH + H+ (R02034, EC 1.1.1.43). Catalysed by phosphogluconate 2-dehydrogenase: KO116_02812.
NADP+ => NADPH. beta-D-Glucose 6-phosphate + NADP+ <=> D-Glucono-1,5-lactone 6-phosphate + NADPH + H+ (R02736, EC 1.1.1.363, 1.1.1.49). Catalysed by glucose-6-phosphate 1-dehydrogenase: KO116_01832.
Putrescine => Spermidine. S-Adenosylmethioninamine + Putrescine <=> 5'-Methylthioadenosine + Spermidine (R01920, EC 2.5.1.16). Catalysed by spermidine synthase: KO116_00330.
Cadaverine => Aminopropylcadaverine. S-Adenosylmethioninamine + Cadaverine <=> 5'-Methylthioadenosine + Aminopropylcadaverine (R08359, EC 2.5.1.16). Catalysed by spermidine synthase: KO116_00330.

## Modules complete in this genome
Glutathione biosynthesis, glutamate => glutathione (M00118)
